KERATAN SULFATE METABOLISM in an organism or community that the file does not name
Subsystem of reduced_model_S26 (LewisLabUCSD/iCHO3K), a genome-scale metabolic model of an organism or community that the file does not name. It holds 75 reactions and 12 genes.

1. alpha-fucosidase, lysosomal (FUCASE2ly)
   h2o + keratan sulfate i -> l-fucose + keratan sulfate i, degradation product 1  (lysosome)
   Genes: Fuca1

2. glycosylasparaginase, lysosomal (GASNASE3ly)
   h2o + keratan sulfate i, degradation product 1 -> protein-linked asparagine residue (n-glycosylation site) + keratan sulfate i, degradation product 2  (lysosome)
   Genes: Aga

3. endo-beta-N-acetylglucosaminidase, lysosomal (ENGASE3ly)
   h2o + keratan sulfate i, degradation product 2 -> n-acetyl-d-glucosamine + keratan sulfate i, degradation product 3  (lysosome)

4. sialidase, lysosomal (SIAASE2ly)
   h2o + keratan sulfate i, degradation product 3 -> n-acetylneuraminate + keratan sulfate i, degradation product 4  (lysosome)
   Genes: Ctsa and Glb1 and Galns and Neu1

5. galactose-6-sulfate sulfatase, lysosomal (S6TASE10ly)
   h2o + keratan sulfate i, degradation product 4 -> H+ + sulfate + keratan sulfate i, degradation product 5  (lysosome)
   Genes: Ctsa and Glb1 and Galns and Neu1

6. beta-galactosidase, lysosomal (GALASE3ly)
   2 h2o + keratan sulfate i, degradation product 5 -> 2 d-galactose + keratan sulfate i, degradation product 6  (lysosome)
   Genes: (Ctsa and Glb1 and Galns and Neu1) or (Ctsa and Glb1)

7. Beta-N-Acetylhexosaminidase A, Lysosomal (NACHEXA9ly)
   3 h2o + keratan sulfate i, degradation product 6 -> 2 n-acetyl-d-glucosamine + H+ + sulfate + keratan sulfate i, degradation product 8  (lysosome)
   Genes: Hexa or (Hexa and LOC100756663 and LOC100756951 and LOC100766960)

8. beta-galactosidase, lysosomal (GALASE4ly)
   h2o + keratan sulfate i, degradation product 8 -> d-galactose + keratan sulfate i, degradation product 9  (lysosome)
   Genes: (Ctsa and Glb1 and Galns and Neu1) or (Ctsa and Glb1)

9. Beta-N-Acetylhexosaminidase A, Lysosomal (NACHEXA10ly)
   2 h2o + keratan sulfate i, degradation product 9 -> n-acetyl-d-glucosamine + H+ + keratan sulfate i, degradation product 11 + sulfate  (lysosome)
   Genes: Hexa or (Hexa and LOC100756663 and LOC100756951 and LOC100766960)

10. beta-galactosidase, lysosomal (GALASE5ly)
   h2o + keratan sulfate i, degradation product 11 -> d-galactose + keratan sulfate i, degradation product 12  (lysosome)
   Genes: (Ctsa and Glb1 and Galns and Neu1) or (Ctsa and Glb1)

11. Beta-N-Acetylhexosaminidase A, Lysosomal (NACHEXA11ly)
   2 h2o + keratan sulfate i, degradation product 12 -> n-acetyl-d-glucosamine + H+ + sulfate + keratan sulfate i, degradation product 14  (lysosome)
   Genes: Hexa or (Hexa and LOC100756663 and LOC100756951 and LOC100766960)

12. beta-galactosidase, lysosomal (GALASE6ly)
   h2o + keratan sulfate i, degradation product 14 -> d-galactose + keratan sulfate i, degradation product 15  (lysosome)
   Genes: (Ctsa and Glb1 and Galns and Neu1) or (Ctsa and Glb1)

13. Beta-N-Acetylhexosaminidase A, Lysosomal (NACHEXA12ly)
   2 h2o + keratan sulfate i, degradation product 15 -> n-acetyl-d-glucosamine + H+ + sulfate + keratan sulfate i, degradation product 17  (lysosome)
   Genes: Hexa or (Hexa and LOC100756663 and LOC100756951 and LOC100766960)

14. beta-galactosidase, lysosomal (GALASE7ly)
   h2o + keratan sulfate i, degradation product 17 -> d-galactose + keratan sulfate i, degradation product 18  (lysosome)
   Genes: (Ctsa and Glb1 and Galns and Neu1) or (Ctsa and Glb1)

15. Beta-N-Acetylhexosaminidase A, Lysosomal (NACHEXA13ly)
   2 h2o + keratan sulfate i, degradation product 18 -> n-acetyl-d-glucosamine + H+ + sulfate + keratan sulfate i, degradation product 20  (lysosome)
   Genes: Hexa or (Hexa and LOC100756663 and LOC100756951 and LOC100766960)

16. beta-galactosidase, lysosomal (GALASE8ly)
   h2o + keratan sulfate i, degradation product 20 -> d-galactose + keratan sulfate i, degradation product 21  (lysosome)
   Genes: (Ctsa and Glb1 and Galns and Neu1) or (Ctsa and Glb1)

17. Beta-N-Acetylhexosaminidase A, Lysosomal (NACHEXA14ly)
   2 h2o + keratan sulfate i, degradation product 21 -> n-acetyl-d-glucosamine + H+ + sulfate + keratan sulfate i, degradation product 23  (lysosome)
   Genes: Hexa or (Hexa and LOC100756663 and LOC100756951 and LOC100766960)

18. beta-galactosidase, lysosomal (GALASE9ly)
   h2o + keratan sulfate i, degradation product 23 -> d-galactose + keratan sulfate i, degradation product 24  (lysosome)
   Genes: (Ctsa and Glb1 and Galns and Neu1) or (Ctsa and Glb1)

19. Beta-N-Acetylhexosaminidase A, Lysosomal (NACHEXA15ly)
   2 h2o + keratan sulfate i, degradation product 24 -> n-acetyl-d-glucosamine + H+ + sulfate + keratan sulfate i, degradation product 26  (lysosome)
   Genes: Hexa or (Hexa and LOC100756663 and LOC100756951 and LOC100766960)

20. beta-galactosidase, lysosomal (GALASE10ly)
   h2o + keratan sulfate i, degradation product 26 -> d-galactose + keratan sulfate i, degradation product 27  (lysosome)
   Genes: (Ctsa and Glb1 and Galns and Neu1) or (Ctsa and Glb1)

21. Beta-N-Acetylhexosaminidase A, Lysosomal (NACHEXA16ly)
   2 h2o + keratan sulfate i, degradation product 27 -> n-acetyl-d-glucosamine + H+ + sulfate + keratan sulfate i, degradation product 29  (lysosome)
   Genes: Hexa or (Hexa and LOC100756663 and LOC100756951 and LOC100766960)

22. beta-galactosidase, lysosomal (GALASE11ly)
   h2o + keratan sulfate i, degradation product 29 -> d-galactose + keratan sulfate i, degradation product 30  (lysosome)
   Genes: (Ctsa and Glb1 and Galns and Neu1) or (Ctsa and Glb1)

23. Beta-N-Acetylhexosaminidase A, Lysosomal (NACHEXA17ly)
   2 h2o + keratan sulfate i, degradation product 30 -> n-acetyl-d-glucosamine + H+ + sulfate + keratan sulfate i, degradation product 32  (lysosome)
   Genes: Hexa or (Hexa and LOC100756663 and LOC100756951 and LOC100766960)

24. beta-galactosidase, lysosomal (GALASE12ly)
   h2o + keratan sulfate i, degradation product 32 -> d-galactose + keratan sulfate i, degradation product 33  (lysosome)
   Genes: (Ctsa and Glb1 and Galns and Neu1) or (Ctsa and Glb1)

25. Beta-N-Acetylhexosaminidase A, Lysosomal (NACHEXA18ly)
   2 h2o + keratan sulfate i, degradation product 33 -> n-acetyl-d-glucosamine + H+ + sulfate + keratan sulfate i, degradation product 35  (lysosome)
   Genes: Hexa or (Hexa and LOC100756663 and LOC100756951 and LOC100766960)

26. beta-galactosidase, lysosomal (GALASE13ly)
   h2o + keratan sulfate i, degradation product 35 -> d-galactose + keratan sulfate i, degradation product 36  (lysosome)
   Genes: (Ctsa and Glb1 and Galns and Neu1) or (Ctsa and Glb1)

27. Beta-N-Acetylhexosaminidase A, Lysosomal (NACHEXA19ly)
   2 h2o + keratan sulfate i, degradation product 36 -> n-acetyl-d-glucosamine + H+ + sulfate + keratan sulfate i, degradation product 38  (lysosome)
   Genes: Hexa or (Hexa and LOC100756663 and LOC100756951 and LOC100766960)

28. beta-galactosidase, lysosomal (GALASE14ly)
   h2o + keratan sulfate i, degradation product 38 -> d-galactose + keratan sulfate i, degradation product 39  (lysosome)
   Genes: (Ctsa and Glb1 and Galns and Neu1) or (Ctsa and Glb1)

29. beta-N-acetylhexosaminidase, lysosomal (NACHEX21ly)
   h2o + keratan sulfate i, degradation product 39 -> n-acetyl-d-glucosamine + keratan sulfate i, degradation product 40  (lysosome)
   Genes: (Hexa and (LOC100756663 or LOC100756951 or LOC100766960)) or Hexa or LOC100756663 or LOC100756951 or LOC100766960

30. beta-galactosidase, lysosomal (GALASE15ly)
   h2o + keratan sulfate i, degradation product 40 -> d-galactose + keratan sulfate i, degradation product 41  (lysosome)
   Genes: (Ctsa and Glb1 and Galns and Neu1) or (Ctsa and Glb1)

31. beta-N-acetylhexosaminidase, lysosomal (NACHEX22ly)
   h2o + keratan sulfate i, degradation product 41 -> n-acetyl-d-glucosamine + (alpha-d-mannosyl)2-beta-d-mannosyl-n-acetylglucosamine  (lysosome)
   Genes: (Hexa and (LOC100756663 or LOC100756951 or LOC100766960)) or Hexa or LOC100756663 or LOC100756951 or LOC100766960

32. galactose-6-sulfate sulfatase, lysosomal (S6TASE22ly)
   h2o + keratan sulfate ii (core 2-linked), degradation product 1 <-> H+ + sulfate + keratan sulfate ii (core 2-linked), degradation product 2  (lysosome)
   Genes: Ctsa and Glb1 and Galns and Neu1

33. beta-galactosidase, lysosomal (GALASE16ly)
   2 h2o + keratan sulfate ii (core 2-linked), degradation product 2 -> 2 d-galactose + keratan sulfate ii (core 2-linked), degradation product 3  (lysosome)
   Genes: (Ctsa and Glb1 and Galns and Neu1) or (Ctsa and Glb1)

34. Beta-N-Acetylhexosaminidase A, Lysosomal (NACHEXA20ly)
   2 h2o + keratan sulfate ii (core 2-linked), degradation product 3 -> n-acetyl-d-glucosamine + H+ + sulfate + keratan sulfate ii (core 2-linked), degradation product 5  (lysosome)
   Genes: Hexa or (Hexa and LOC100756663 and LOC100756951 and LOC100766960)

35. beta-galactosidase, lysosomal (GALASE17ly)
   h2o + keratan sulfate ii (core 2-linked), degradation product 5 -> d-galactose + keratan sulfate ii (core 2-linked), degradation product 6  (lysosome)
   Genes: (Ctsa and Glb1 and Galns and Neu1) or (Ctsa and Glb1)

36. Beta-N-Acetylhexosaminidase A, Lysosomal (NACHEXA21ly)
   2 h2o + keratan sulfate ii (core 2-linked), degradation product 6 -> n-acetyl-d-glucosamine + H+ + sulfate + keratan sulfate ii (core 2-linked), degradation product 8  (lysosome)
   Genes: Hexa or (Hexa and LOC100756663 and LOC100756951 and LOC100766960)

37. beta-galactosidase, lysosomal (GALASE18ly)
   h2o + keratan sulfate ii (core 2-linked), degradation product 8 -> d-galactose + keratan sulfate ii (core 2-linked), degradation product 9  (lysosome)
   Genes: (Ctsa and Glb1 and Galns and Neu1) or (Ctsa and Glb1)

38. beta-N-acetylhexosaminidase, lysosomal (NACHEX25ly)
   h2o + keratan sulfate ii (core 2-linked), degradation product 9 -> n-acetyl-d-glucosamine + f1alpha  (lysosome)
   Genes: (Hexa and (LOC100756663 or LOC100756951 or LOC100766960)) or Hexa or LOC100756663 or LOC100756951 or LOC100766960

39. beta-galactosidase, lysosomal (GALASE19ly)
   h2o + f1alpha -> d-galactose + core6 g  (lysosome)
   Genes: (Ctsa and Glb1 and Galns and Neu1) or (Ctsa and Glb1)

40. N-acetylglucosaminidase, lysosomal (NAGLCAly)
   h2o + core6 g -> n-acetyl-d-glucosamine + tn antigen g  (lysosome)

41. Alpha-N-Acetylgalactosaminidase (HMR_7469)
   H+ + tn antigen g + udp c9h11n2o12p2 -> protein-linked serine residue (glycosaminoglycan attachment site) + udp-n-acetyl-d-galactosamine  (lysosome)
   Genes: Naga

42. N-acetylgalactosaminidase, alpha- (NAGA2ly)
   H+ + tn antigen g + udp c9h11n2o12p2 -> udp-n-acetyl-d-galactosamine + protein-linked serine or threonine residue (o-glycosylation site)  (lysosome)
   Genes: Naga

43. N-acetylglucosamine-6-sulfatase, lysosomal (S6TASE23ly)
   h2o + keratan sulfate ii (core 2-linked), degradation product 3 <-> H+ + sulfate + keratan sulfate ii (core 2-linked), degradation product 4  (lysosome)
   Genes: Gns

44. beta-N-acetylhexosaminidase, lysosomal (NACHEX23ly)
   h2o + keratan sulfate ii (core 2-linked), degradation product 4 -> n-acetyl-d-glucosamine + keratan sulfate ii (core 2-linked), degradation product 5  (lysosome)
   Genes: (Hexa and (LOC100756663 or LOC100756951 or LOC100766960)) or Hexa or LOC100756663 or LOC100756951 or LOC100766960

45. N-acetylglucosamine-6-sulfatase, lysosomal (S6TASE24ly)
   h2o + keratan sulfate ii (core 2-linked), degradation product 6 <-> H+ + sulfate + keratan sulfate ii (core 2-linked), degradation product 7  (lysosome)
   Genes: Gns

46. beta-N-acetylhexosaminidase, lysosomal (NACHEX24ly)
   h2o + keratan sulfate ii (core 2-linked), degradation product 7 -> n-acetyl-d-glucosamine + keratan sulfate ii (core 2-linked), degradation product 8  (lysosome)
   Genes: (Hexa and (LOC100756663 or LOC100756951 or LOC100766960)) or Hexa or LOC100756663 or LOC100756951 or LOC100766960

47. galactose-6-sulfate sulfatase, lysosomal (S6TASE25ly)
   h2o + keratan sulfate ii (core 4-linked), degradation product 1 <-> H+ + sulfate + keratan sulfate ii (core 4-linked), degradation product 2  (lysosome)
   Genes: Ctsa and Glb1 and Galns and Neu1

48. beta-galactosidase, lysosomal (GALASE20ly)
   2 h2o + keratan sulfate ii (core 4-linked), degradation product 2 -> 2 d-galactose + keratan sulfate ii (core 4-linked), degradation product 3  (lysosome)
   Genes: (Ctsa and Glb1 and Galns and Neu1) or (Ctsa and Glb1)

49. Beta-N-Acetylhexosaminidase A, Lysosomal (NACHEXA22ly)
   3 h2o + keratan sulfate ii (core 4-linked), degradation product 3 -> 2 n-acetyl-d-glucosamine + H+ + sulfate + keratan sulfate ii (core 2-linked), degradation product 5  (lysosome)
   Genes: Hexa or (Hexa and LOC100756663 and LOC100756951 and LOC100766960)

50. N-acetylglucosamine-6-sulfatase, lysosomal (S6TASE26ly)
   h2o + keratan sulfate ii (core 4-linked), degradation product 3 <-> H+ + sulfate + keratan sulfate ii (core 4-linked), degradation product 4  (lysosome)
   Genes: Gns

51. beta-N-acetylhexosaminidase, lysosomal (NACHEX26ly)
   2 h2o + keratan sulfate ii (core 4-linked), degradation product 4 -> 2 n-acetyl-d-glucosamine + keratan sulfate ii (core 2-linked), degradation product 5  (lysosome)
   Genes: (Hexa and (LOC100756663 or LOC100756951 or LOC100766960)) or Hexa or LOC100756663 or LOC100756951 or LOC100766960

52. N-acetylglucosamine-6-sulfatase, lysosomal (S6TASE21ly)
   h2o + keratan sulfate i, degradation product 36 -> H+ + sulfate + keratan sulfate i, degradation product 37  (lysosome)
   Genes: Gns

53. beta-N-acetylhexosaminidase, lysosomal (NACHEX20ly)
   h2o + keratan sulfate i, degradation product 37 -> n-acetyl-d-glucosamine + keratan sulfate i, degradation product 38  (lysosome)
   Genes: (Hexa and (LOC100756663 or LOC100756951 or LOC100766960)) or Hexa or LOC100756663 or LOC100756951 or LOC100766960

54. N-acetylglucosamine-6-sulfatase, lysosomal (S6TASE20ly)
   h2o + keratan sulfate i, degradation product 33 -> H+ + sulfate + keratan sulfate i, degradation product 34  (lysosome)
   Genes: Gns

55. beta-N-acetylhexosaminidase, lysosomal (NACHEX19ly)
   h2o + keratan sulfate i, degradation product 34 -> n-acetyl-d-glucosamine + keratan sulfate i, degradation product 35  (lysosome)
   Genes: (Hexa and (LOC100756663 or LOC100756951 or LOC100766960)) or Hexa or LOC100756663 or LOC100756951 or LOC100766960

56. N-acetylglucosamine-6-sulfatase, lysosomal (S6TASE19ly)
   h2o + keratan sulfate i, degradation product 30 -> H+ + sulfate + keratan sulfate i, degradation product 31  (lysosome)
   Genes: Gns

57. beta-N-acetylhexosaminidase, lysosomal (NACHEX18ly)
   h2o + keratan sulfate i, degradation product 31 -> n-acetyl-d-glucosamine + keratan sulfate i, degradation product 32  (lysosome)
   Genes: (Hexa and (LOC100756663 or LOC100756951 or LOC100766960)) or Hexa or LOC100756663 or LOC100756951 or LOC100766960

58. N-acetylglucosamine-6-sulfatase, lysosomal (S6TASE18ly)
   h2o + keratan sulfate i, degradation product 27 -> H+ + sulfate + keratan sulfate i, degradation product 28  (lysosome)
   Genes: Gns

59. beta-N-acetylhexosaminidase, lysosomal (NACHEX17ly)
   h2o + keratan sulfate i, degradation product 28 -> n-acetyl-d-glucosamine + keratan sulfate i, degradation product 29  (lysosome)
   Genes: (Hexa and (LOC100756663 or LOC100756951 or LOC100766960)) or Hexa or LOC100756663 or LOC100756951 or LOC100766960

60. N-acetylglucosamine-6-sulfatase, lysosomal (S6TASE17ly)
   h2o + keratan sulfate i, degradation product 24 -> H+ + sulfate + keratan sulfate i, degradation product 25  (lysosome)
   Genes: Gns

61. beta-N-acetylhexosaminidase, lysosomal (NACHEX16ly)
   h2o + keratan sulfate i, degradation product 25 -> n-acetyl-d-glucosamine + keratan sulfate i, degradation product 26  (lysosome)
   Genes: (Hexa and (LOC100756663 or LOC100756951 or LOC100766960)) or Hexa or LOC100756663 or LOC100756951 or LOC100766960

62. N-acetylglucosamine-6-sulfatase, lysosomal (S6TASE16ly)
   h2o + keratan sulfate i, degradation product 21 -> H+ + sulfate + keratan sulfate i, degradation product 22  (lysosome)
   Genes: Gns

63. beta-N-acetylhexosaminidase, lysosomal (NACHEX15ly)
   h2o + keratan sulfate i, degradation product 22 -> n-acetyl-d-glucosamine + keratan sulfate i, degradation product 23  (lysosome)
   Genes: (Hexa and (LOC100756663 or LOC100756951 or LOC100766960)) or Hexa or LOC100756663 or LOC100756951 or LOC100766960

64. N-acetylglucosamine-6-sulfatase, lysosomal (S6TASE15ly)
   h2o + keratan sulfate i, degradation product 18 -> H+ + sulfate + keratan sulfate i, degradation product 19  (lysosome)
   Genes: Gns

65. beta-N-acetylhexosaminidase, lysosomal (NACHEX14ly)
   h2o + keratan sulfate i, degradation product 19 -> n-acetyl-d-glucosamine + keratan sulfate i, degradation product 20  (lysosome)
   Genes: (Hexa and (LOC100756663 or LOC100756951 or LOC100766960)) or Hexa or LOC100756663 or LOC100756951 or LOC100766960

66. N-acetylglucosamine-6-sulfatase, lysosomal (S6TASE14ly)
   h2o + keratan sulfate i, degradation product 15 -> H+ + sulfate + keratan sulfate i, degradation product 16  (lysosome)
   Genes: Gns

67. beta-N-acetylhexosaminidase, lysosomal (NACHEX13ly)
   h2o + keratan sulfate i, degradation product 16 -> n-acetyl-d-glucosamine + keratan sulfate i, degradation product 17  (lysosome)
   Genes: (Hexa and (LOC100756663 or LOC100756951 or LOC100766960)) or Hexa or LOC100756663 or LOC100756951 or LOC100766960

68. N-acetylglucosamine-6-sulfatase, lysosomal (S6TASE13ly)
   h2o + keratan sulfate i, degradation product 12 -> H+ + sulfate + keratan sulfate i, degradation product 13  (lysosome)
   Genes: Gns

69. beta-N-acetylhexosaminidase, lysosomal (NACHEX12ly)
   h2o + keratan sulfate i, degradation product 13 -> n-acetyl-d-glucosamine + keratan sulfate i, degradation product 14  (lysosome)
   Genes: (Hexa and (LOC100756663 or LOC100756951 or LOC100766960)) or Hexa or LOC100756663 or LOC100756951 or LOC100766960

70. N-acetylglucosamine-6-sulfatase, lysosomal (S6TASE12ly)
   h2o + keratan sulfate i, degradation product 9 -> H+ + sulfate + keratan sulfate i, degradation product 10  (lysosome)
   Genes: Gns

71. beta-N-acetylhexosaminidase, lysosomal (NACHEX11ly)
   h2o + keratan sulfate i, degradation product 10 -> n-acetyl-d-glucosamine + keratan sulfate i, degradation product 11  (lysosome)
   Genes: (Hexa and (LOC100756663 or LOC100756951 or LOC100766960)) or Hexa or LOC100756663 or LOC100756951 or LOC100766960

72. N-acetylglucosamine-6-sulfatase, lysosomal (S6TASE11ly)
   h2o + keratan sulfate i, degradation product 6 -> H+ + sulfate + keratan sulfate i, degradation product 7  (lysosome)
   Genes: Gns

73. beta-N-acetylhexosaminidase, lysosomal (NACHEX10ly)
   2 h2o + keratan sulfate i, degradation product 7 -> 2 n-acetyl-d-glucosamine + keratan sulfate i, degradation product 8  (lysosome)
   Genes: (Hexa and (LOC100756663 or LOC100756951 or LOC100766960)) or Hexa or LOC100756663 or LOC100756951 or LOC100766960

74. sialidase, lysosomal (SIAASE3ly)
   h2o + keratan sulfate ii (core 2-linked) -> n-acetylneuraminate + keratan sulfate ii (core 2-linked), degradation product 1  (lysosome)
   Genes: Ctsa and Glb1 and Galns and Neu1

75. sialidase, lysosomal (SIAASE4ly)
   h2o + keratan sulfate ii (core 4-linked) -> n-acetylneuraminate + keratan sulfate ii (core 4-linked), degradation product 1  (lysosome)
   Genes: Ctsa and Glb1 and Galns and Neu1